Cardiolipin Biosynthesis CL(i-13:0/a-15:0/i-16:0/i-14:0) (SMP0055774, PW056691)

Organism: Homo sapiens
Category: Disease

Description
Cardiolipin (CL) is an important component of the inner mitochondrial membrane where it constitutes about 20% of the total lipid composition. It is essential for the optimal function of numerous enzymes that are involved in mitochondrial energy metabolism. (Wikipedia) Cardiolipin biosynthesis occurs mainly in the mitochondria, but there also exists an alternative synthesis route for CDP-diacylglycerol that takes place in the endoplasmic reticulum. This second route may supplement this pathway. All membrane-localized enzymes are coloured dark green in the image. First, dihydroxyacetone phosphate (or glycerone phosphate) from glycolysis is used by the cytosolic enzyme glycerol-3-phosphate dehydrogenase [NAD(+)] to synthesize sn-glycerol 3-phosphate. Second, the mitochondrial outer membrane enzyme glycerol-3-phosphate acyltransferase esterifies an acyl-group to the sn-1 position of sn-glycerol 3-phosphate to form 1-acyl-sn-glycerol 3-phosphate (lysophosphatidic acid or LPA). Third, the enzyme 1-acyl-sn-glycerol-3-phosphate acyltransferase converts LPA into phosphatidic acid (PA or 1,2-diacyl-sn-glycerol 3-phosphate) by esterifying an acyl-group to the sn-2 position of the glycerol backbone. PA is then transferred to the inner mitochondrial membrane to continue cardiolipin synthesis. Fourth, magnesium-dependent phosphatidate cytidylyltransferase catalyzes the conversion of PA into CDP-diacylglycerol. Fifth, CDP-diacylglycerol--glycerol-3-phosphate 3-phosphatidyltransferase synthesizes phosphatidylglycerophosphate (PGP). Sixth, phosphatidylglycerophosphatase and protein-tyrosine phosphatase dephosphorylates PGP to form phosphatidylglycerol (PG). Last, cardiolipin synthase catalyzes the synthesis of cardiolipin by transferring a phosphatidyl group from a second CDP-diacylglycerol to PG. It requires a divalent metal cation cofactor. Newly synthesized cardiolipins undergo remodeling, a process carried out by the enzyme tafazzin. A mutated tafazzin gene disrupts this post-synthetic remodeling and causes Barth syndrome (BTHS), an X-linked human disease (PMID: 16973164). BTHS patients seem to lack acyl specificity and consequently, many potential cardiolipin species can exist (PMID: 16226238).

Reactions
1. NADH + Dihydroxyacetone phosphate + Hydrogen Ion => NAD + Glycerol 3-phosphate; catalyst: Glycerol-3-phosphate dehydrogenase [NAD(+)], cytoplasmic (GPD1)
2. Isotridecanoyl-CoA + Glycerol 3-phosphate => Coenzyme A + LPA(i-13:0/0:0); catalyst: Glycerol-3-phosphate acyltransferase 1, mitochondrial (GPAM)
3. LPA(i-13:0/0:0) + Anteisopentadecanoyl-CoA => Coenzyme A + PA(i-13:0/a-15:0); catalyst: 1-acyl-sn-glycerol-3-phosphate acyltransferase epsilon (AGPAT5)
4. Cytidine triphosphate + PA(i-13:0/a-15:0) => CDP-DG(i-13:0/a-15:0) + Pyrophosphate; catalyst: Phosphatidate cytidylyltransferase 2 (CDS2); EC 2.7.7.41
5. CDP-DG(i-13:0/a-15:0) + Glycerol 3-phosphate => PGP(i-13:0/a-15:0) + Cytidine monophosphate; catalyst: CDP-diacylglycerol--glycerol-3-phosphate 3-phosphatidyltransferase, mitochondrial (PGS1); EC 2.7.8.5
6. PGP(i-13:0/a-15:0) + Water => PG(i-13:0/a-15:0) + Phosphate; catalyst: Phosphatidylglycerophosphatase and protein-tyrosine phosphatase 1 (PTPMT1)
7. CDP-DG(i-16:0/i-14:0) + PG(i-13:0/a-15:0) => Cytidine monophosphate + CL(i-13:0/a-15:0/i-16:0/i-14:0); catalyst: Cardiolipin synthase (CRLS1)

Linked pathways
Glycolysis via Dihydroxyacetone phosphate

Proteins
Phosphatidate cytidylyltransferase 2 (CDS2, O95674); Cardiolipin synthase (CRLS1, Q9UJA2); CDP-diacylglycerol--glycerol-3-phosphate 3-phosphatidyltransferase, mitochondrial (PGS1, Q32NB8); Glycerol-3-phosphate acyltransferase 1, mitochondrial (GPAM, Q9HCL2); Glycerol-3-phosphate dehydrogenase [NAD(+)], cytoplasmic (GPD1, P21695); Phosphatidylglycerophosphatase and protein-tyrosine phosphatase 1 (PTPMT1, Q8WUK0); 1-acyl-sn-glycerol-3-phosphate acyltransferase epsilon (AGPAT5, Q9NUQ2)

Metabolites
Anteisopentadecanoyl-CoA; CDP-DG(i-13:0/a-15:0); CDP-DG(i-16:0/i-14:0); CL(i-13:0/a-15:0/i-16:0/i-14:0); Coenzyme A; Cytidine monophosphate; Cytidine triphosphate; Dihydroxyacetone phosphate; Glycerol 3-phosphate; Hydrogen Ion; Isotridecanoyl-CoA; LPA(i-13:0/0:0); NAD; NADH; PA(i-13:0/a-15:0); PG(i-13:0/a-15:0); PGP(i-13:0/a-15:0); Phosphate; Pyrophosphate; Water

References
PMID 16678169, PMID 21173190, PMID 22409430, PMID 18238778, PMID 16460752, PMID 24549054, PMID 7772607, PMID 14702039, PMID 17974005